Oxidative Phosphorylation in an organism or community that the file does not name
Subsystem of SRR9205705.asm1 (Gibbons-Lab/2021_microbiome_course_data), a genome-scale metabolic model of an organism or community that the file does not name. It holds 23 reactions and 26 genes.
The model file names no subsystems; reactions are grouped by the subsystem or pathway that their identifiers have in BiGG, VMH, KEGG or MetaCyc, so a group may be only a fragment of its pathway.

1. Calcium transport via ABC system, EC 3.6.3.8
   ATP [cytosol] + Calcium [extracellular space] + H2O [cytosol] -> ADP [cytosol] + Calcium [cytosol] + H+ [cytosol] + Phosphate [cytosol]
   Genes: k141_2_134
   Rhea 18105, 18106; MetaNetX MNXR96434

2. Cytochrome oxidase bd (ubiquinol-8: 2 protons)
   2 H+ [cytosol] + 0.5 O2 [cytosol] + Ubiquinol-8 [cytosol] -> H2O [cytosol] + 2 H+ [extracellular space] + Ubiquinone-8 [cytosol]
   Genes: k141_2_65 or k141_37_70
   MetaNetX MNXR97031

3. Cytochrome oxidase bd (ubiquinol-8: 2 protons) (periplasm)
   2 H+ [cytosol] + 0.5 O2 [cytosol] + Ubiquinol-8 [cytosol] -> H2O [cytosol] + 2 H+ [periplasm] + Ubiquinone-8 [cytosol]
   Genes: k141_2_65 or (k141_2_65 and k141_2_66)
   MetaNetX MNXR97031

4. Glycerol-3-phosphate dehydrogenase (ubiquinone-8)
   Glycerol 3-phosphate + Ubiquinone-8 -> Dihydroxyacetone phosphate + Ubiquinol-8  (cytosol)
   Genes: k141_73_75
   Rhea 28751, 28752; MetaNetX MNXR99880

5. Hydrogenase (ubiquinone-8: 2 protons) (periplasm)
   Hydrogen [cytosol] + 2 H+ [cytosol] + Ubiquinone-8 [cytosol] -> 2 H+ [periplasm] + Ubiquinol-8 [cytosol]
   Genes: k141_62_377
   Rhea 29059, 29060; MetaNetX MNXR100753

6. L-Lactate dehydrogenase (ubiquinone), EC 1.1.2.3
   L-Lactate + Ubiquinone-8 -> Pyruvate + Ubiquinol-8  (cytosol)
   Genes: k141_14_24 and k141_14_25
   MetaNetX MNXR101273

7. NADH dehydrogenase (ubiquinone-8 & 3 protons) (periplasm), EC 1.6.5.3
   4 H+ [cytosol] + NADH [cytosol] + Ubiquinone-8 [cytosol] -> 3 H+ [periplasm] + NAD+ [cytosol] + Ubiquinol-8 [cytosol]
   Genes: (k141_62_376 and k141_62_377 and k141_62_379 and k141_62_382 and k141_62_383 and k141_62_385) or (k141_62_376 and k141_62_377 and k141_62_378 and k141_62_379 and k141_62_381 and k141_62_382 and k141_62_383) or (k141_62_376 and k141_62_377 and k141_62_378 and k141_62_379 and k141_62_381 and k141_62_382 and k141_62_383 and k141_62_385)
   MetaNetX MNXR101864

8. NADH dehydrogenase (ubiquinone-8 )
   H+ + NADH + Ubiquinone-8 -> NAD+ + Ubiquinol-8  (cytosol)
   Genes: k141_62_385 or (k141_62_377 and k141_62_378 and k141_62_379 and k141_62_381 and k141_62_382 and k141_62_383 and k141_62_384)
   Rhea 29107, 29108; MetaNetX MNXR101872

9. NAD transhydrogenase, EC 1.6.1.1, 1.6.1.2, 1.6.1.3
   NAD+ + NADPH -> NADH + NADP+  (cytosol)
   Genes: k141_65_4
   Rhea 11692, 11693; KEGG R00112; MetaNetX MNXR101898

10. Succinate dehyrdogenase
   FADH2 + Ubiquinone-8 -> FAD + Ubiquinol-8  (cytosol)
   Genes: k141_75_114
   MetaNetX MNXR104630

11. Succinate dehydrogenase (irreversible)
   Ubiquinone-8 + Succinate -> Fumarate + Ubiquinol-8  (cytosol)
   Genes: k141_62_295 or (k141_2_26 and k141_62_295)
   Rhea 29187, 29188; MetaNetX MNXR99641

12. NAD(P) transhydrogenase (periplasm), EC 1.6.1.1
   2 H+ [periplasm] + NADH [cytosol] + NADP+ [cytosol] -> 2 H+ [cytosol] + NAD+ [cytosol] + NADPH [cytosol]
   Genes: k141_65_4
   MetaNetX MNXR104805

13. Thioredoxin reductase (NADPH), EC 1.6.4.5, 1.8.1.9
   H+ + NADPH + Oxidized thioredoxin -> NADP+ + Reduced thioredoxin  (cytosol)
   Genes: k141_59_36 or k141_62_256 or k141_62_40 or k141_75_72 or (k141_59_36 and k141_62_256)
   KEGG R02016; MetaNetX MNXR104766

14. Cytochrome oxidase bd (menaquinol-8: 2 protons) (periplasm)
   2 H+ [cytosol] + Menaquinol 8 [cytosol] + 0.5 O2 [cytosol] -> H2O [cytosol] + 2 H+ [periplasm] + Menaquinone 8 [cytosol]
   Genes: (k141_2_65 and k141_2_66) or (k141_2_65 and k141_2_66 and k141_53_11)
   MetaNetX MNXR97032

15. Glycerol-3-phosphate dehydrogenase (menaquinone-8)
   Glycerol 3-phosphate + Menaquinone 8 -> Dihydroxyacetone phosphate + Menaquinol 8  (cytosol)
   Genes: k141_73_75
   Rhea 29223, 29224; MetaNetX MNXR99881

16. Quinol monooxygenase (menaquinol 8)
   Menaquinol 8 + 2 O2 -> 2 H+ + Menaquinone 8 + 2 Superoxide anion  (cytosol)
   Rhea 29183, 29184; MetaNetX MNXR103393

17. L-Lactate dehydrogenase (menaquinone), EC 1.1.2.3
   L-Lactate + Menaquinone 8 -> Menaquinol 8 + Pyruvate  (cytosol)
   Genes: k141_14_24 and k141_14_25
   MetaNetX MNXR101275

18. NADH dehydrogenase (menaquinone-8 & 0 protons)
   H+ + Menaquinone 8 + NADH -> Menaquinol 8 + NAD+  (cytosol)
   Genes: (k141_62_376 and k141_62_377 and k141_62_378 and k141_62_379 and k141_62_383) or (k141_62_377 and k141_62_378 and k141_62_379 and k141_62_381 and k141_62_382 and k141_62_383 and k141_62_384)
   Rhea 29243, 29244; MetaNetX MNXR101863

19. NADH dehydrogenase (menaquinone-8 & 3 protons) (periplasm), EC 1.6.5.3
   4 H+ [cytosol] + Menaquinone 8 [cytosol] + NADH [cytosol] -> 3 H+ [periplasm] + Menaquinol 8 [cytosol] + NAD+ [cytosol]
   Genes: (k141_62_376 and k141_62_377 and k141_62_378 and k141_62_379 and k141_62_381 and k141_62_382 and k141_62_383) or (k141_62_376 and k141_62_377 and k141_62_378 and k141_62_379 and k141_62_381 and k141_62_382 and k141_62_383 and k141_62_385)
   MetaNetX MNXR101865

20. NADPH Quinone Reductase (Menaquinone-8)
   H+ + Menaquinone 8 + NADPH -> Menaquinol 8 + NADP+  (cytosol)
   Genes: k141_66_234
   Rhea 29115, 29116; MetaNetX MNXR101892

21. NADH dehydrogenase (demethylmenaquinone-8 & 3 protons) (periplasm), EC 1.6.5.3
   2-Demethylmenaquinone 8 [cytosol] + 4 H+ [cytosol] + NADH [cytosol] -> 2-Demethylmenaquinol 8 [cytosol] + 3 H+ [periplasm] + NAD+ [cytosol]
   Genes: (k141_62_376 and k141_62_377 and k141_62_378 and k141_62_379 and k141_62_381 and k141_62_382 and k141_62_383) or (k141_62_376 and k141_62_377 and k141_62_378 and k141_62_379 and k141_62_381 and k141_62_382 and k141_62_383 and k141_62_385)
   MetaNetX MNXR101866

22. Tetrathionate Dehydrogenase Demethylmenaquinol 8 periplasm
   2-Demethylmenaquinol 8 [cytosol] + Tetrathionate [periplasm] -> 2-Demethylmenaquinone 8 [cytosol] + 2 H+ [periplasm] + 2 Thiosulfate [periplasm]
   MetaNetX MNXR104780

23. NADH dehydrogenase (demethylmenaquinone-8 & 0 protons)
   2-Demethylmenaquinone 8 + H+ + NADH -> 2-Demethylmenaquinol 8 + NAD+  (cytosol)
   Genes: (k141_62_376 and k141_62_377 and k141_62_378 and k141_62_379 and k141_62_383) or (k141_62_377 and k141_62_378 and k141_62_379 and k141_62_381 and k141_62_382 and k141_62_383 and k141_62_384)
   Rhea 30507, 30508; MetaNetX MNXR101876

Genes: k141_2_134, k141_2_65, k141_37_70, k141_2_66, k141_53_11, k141_73_75, k141_62_377, k141_14_24, k141_14_25, k141_62_376, k141_62_378, k141_62_379, k141_62_383, k141_62_381, k141_62_382, k141_62_384, k141_62_385, k141_66_234, k141_65_4, k141_75_114, k141_62_295, k141_2_26, k141_59_36, k141_62_256, k141_62_40, k141_75_72